28132.5 (emmamglass/PATHGENN), a genome-scale metabolic model of Prevotella melaninogenica: subsystems with one or two reactions
The model file names no subsystems; reactions are grouped by the subsystem or pathway that their identifiers have in BiGG, VMH, KEGG or MetaCyc, so a group may be only a fragment of its pathway.
The model names genes by KEGG entries, such as apra:G3A50_03980. These are probably homologs, not this organism's own genes.

- NADH + H+ + Chloral hydrate <-> H2O + NAD + Trichloroethanol in the cytosol. Trichloroethanol:NAD+ oxidoreductase (EC 1.1.1.1), encoded by apra:G3A50_03980.
Subsystem: Metabolism of xenobiotics by cytochrome P450

- cis-3-Chloro-2-propene-1-ol + NAD <-> cis-3-Chloroallyl aldehyde + NADH + H+ in the cytosol. cis-3-Chloro-2-propene-1-ol:NAD+ oxidoreductase (EC 1.1.1.1), encoded by apra:G3A50_03980.
- Ethyne + H2O + ATP + H+ + Reducedferredoxin <-> Ethylene + ADP + Phosphate + Oxidizedferredoxin in the cytosol. Reduced Ferredoxin:Acetylene Oxidoreductase (Atp-Hydrolysing) (EC 1.18.6.1), encoded by cki:Calkr_1798.
Subsystem: Chloroalkane and chloroalkene degradation

- (2-Naphthyl)methanol + NAD <-> 2-Naphthaldehyde + NADH + H+ in the cytosol. Alcohol:Nad+ Oxidoreductase (EC 1.1.1.1), encoded by apra:G3A50_03980.
- 1-Naphthalenemethanol + NAD <-> 1-Naphthaldehyde + NADH + H+ in the cytosol. 1-Hydroxymethylnaphthalene:Nad+ Oxidoreductase (EC 1.1.1.1), encoded by apra:G3A50_03980.
Subsystem: Naphthalene degradation

- 3,4-Dihydroxymandelaldehyde + NADH + H+ <-> 3,4-Dihydroxyphenylethyleneglycol + NAD in the cytosol. 3,4-Dihydroxyphenylglycolaldehyde Reductase (EC 1.1.1.1), encoded by apra:G3A50_03980.
- 3-Fumarylpyruvate + H2O -> Pyruvate + H+ + Fumarate in the cytosol. 3-Fumarylpyruvate Fumarylhydrolase (EC 3.7.1.-, 3.7.1.20, 3.7.1.5), encoded by bfb:VU15_18020.
Subsystem: Tyrosine metabolism

- Retinol + NAD <-> Retinal + NADH + H+ in the cytosol. Retinol Dehydrogenase (EC 1.1.1.1, 1.1.1.105), encoded by apra:G3A50_03980.
Subsystem: Retinol metabolism

- Apoprotein + Octanoyl-ACP <-> Protein N6-(octanoyl)lysine + ACP + H+ in the cytosol. octanoyl-[acp]:protein N6-octanoyltransferase (EC 2.3.1.181), encoded by pgn:PGN_1131.
Subsystem: Lipoic acid metabolism

- Indole-3-acetamide + H2O -> Indoleacetate + NH3 in the cytosol. Indole Acetamide Hydrolase (EC 3.5.1.4), encoded by lagg:B0E33_10030.
Subsystem: Tryptophan metabolism

- Benzamide + H2O -> Benzoate + NH3 in the cytosol. Acylamide aminohydrolase (EC 3.5.1.4), encoded by lagg:B0E33_10030.
Subsystem: Aminobenzoate degradation

- L-Alanine <-> D-Alanine in the cytosol. ALAR (EC 5.1.1.1), encoded by aps:CFPG_122.
- 2 D-Alanine + ATP -> Ala-Ala + ADP + Phosphate + H+ in the cytosol. ALAALAr (EC 6.3.2.4), encoded by hhy:Halhy_2387 or pmz:HMPREF0659_A6205.
Subsystem: D-Alanine metabolism

- 3-Ketolactose + H2O <-> beta-D-Glucose + 3-Keto-beta-D-galactose in the cytosol. 3-Ketolactose Hydrolase (EC 3.2.1.23), encoded by pmz:HMPREF0659_A7183 or pmz:HMPREF0659_A6062 or pmz:HMPREF0659_A6982 or lrs:PX52LOC_03356 or pmz:HMPREF0659_A7262 or poc:NCTC13071_02040 or alus:STSP2_02529.
Subsystem: lactose degradation II

- 3-Oxostearoyl-CoA + NADPH + H+ <-> 3-Hydroxystearoyl-CoA + NADP in the cytosol. rxn07573 (EC 1.1.1.-), encoded by pmz:HMPREF0659_A6739 or mba:Mbar_A2512.
Subsystem: Biosynthesis of unsaturated fatty acids

- GDP-mannose + Dolichyl phosphate + H+ <-> Dolichyl phosphate D-mannose + GDP in the cytosol. GDPmannose:dolichyl-phosphate O-beta-D-mannosyltransferase (EC 2.4.1.83), encoded by mbas:ALGA_2320 or pmz:HMPREF0659_A6003.
- UDP-glucose + H+ + Dolichyl phosphate <-> Dolichyl beta-D-glucosyl phosphate + UDP in the cytosol. Dolichyl-phosphate beta-glucosyltransferase (EC 2.4.1.117), encoded by gbm:Gbem_1049.
Subsystem: N-Glycan biosynthesis

- 2 GSH + 15(S)-HPETE -> Oxidized glutathione + 15(S)-HETE + H2O in the cytosol. Glutathione: 15-HPETE oxidoreductase (EC 1.11.1.9), encoded by pmz:HMPREF0659_A6901 or pmz:HMPREF0659_A5081 or sri:SELR_pSRC200810 or pmz:HMPREF0659_A5940.
- 5(S)-HPETE + 2 GSH -> 5-HETE + H2O + Oxidized glutathione in the cytosol. Glutathione: 5-HPETE oxidoreductase (EC 1.11.1.9), encoded by pmz:HMPREF0659_A6901 or pmz:HMPREF0659_A5081 or sri:SELR_pSRC200810 or pmz:HMPREF0659_A5940.
Subsystem: Arachidonic acid metabolism

- FMNH2 + NAD <-> NADH + FMN + H+ in the cytosol. FMNH2:NAD+ oxidoreductase (EC 1.5.1.-, 1.5.1.29, 1.5.1.39), encoded by pje:CRM71_14205 or mpi:Mpet_2012.
- NADPH + FMN + H+ <-> NADP + FMNH2 in the cytosol. FMN reductase (EC 1.5.1.-, 1.5.1.29, 1.5.1.38), encoded by pje:CRM71_14205 or ald:GFH31_08290 or mpi:Mpet_2012.
Subsystem: Butirosin and neomycin biosynthesis

- D-Ribulose5-phosphate <-> D-Arabinose5-phosphate in the cytosol. D-Arabinose-5-Phosphate Aldose-Ketose-Isomerase (EC 5.3.1.13), encoded by pmz:HMPREF0659_A5655.
Subsystem: superpathway of (Kdo)2-lipid A biosynthesis

- D-fructose-6-phosphate + Glyceraldehyde3-phosphate <-> D-Xylulose5-phosphate + D-Erythrose4-phosphate in the cytosol. Transketolase, Putative (EC 2.2.1.1), encoded by pfus:ADJ77_07855 or pmz:HMPREF0659_A6472.
- Glycerone-phosphate + D-Erythrose4-phosphate <-> Sedoheptulose 1,7-bisphosphate in the cytosol. Sedoheptulose 1,7-Bisphosphate D-Glyceraldehyde-3-Phosphate-Lyase (EC 4.1.2.-, 4.1.2.13), encoded by pfus:ADJ77_04515.
Subsystem: Carbon fixation in photosynthetic organisms

- 4-Methylcatechol + O2 -> 2-Hydroxy-5-methyl-cis,cis-muconic semialdehyde + H+ in the cytosol. 4-Methylcatechol:oxygen 2,3-oxidoreductase(decyclizing) (EC 1.13.11.2), encoded by sdj:NCTC13534_00262.
- 3-Methylcatechol + O2 -> 2-Hydroxy-6-oxo-hept-2,4-dienoate + H+ in the cytosol. 3-Methylcatechol:oxygen 2,3-oxidoreductase(decyclizing) (EC 1.13.11.2), encoded by sdj:NCTC13534_00262.
Subsystem: Xylene degradation

- Catechol + O2 -> 2-Hydroxymuconic semialdehyde + H+ in the cytosol. Catechol:oxygen 2,3-oxidoreductase(decyclizing) (EC 1.13.11.2), encoded by sdj:NCTC13534_00262.
- 3-Sulfocatechol + H2O + O2 -> 2-Hydroxymuconate + 2 H+ + Sulfite in the cytosol. 2,3-dihydroxybenzenesulfonate 2,3-dioxygenase (EC 1.13.11.2), encoded by sdj:NCTC13534_00262.
Subsystem: Benzoate degradation

- (R)-3-Hydroxybutanoate + NAD <-> Acetoacetate + NADH + H+ in the cytosol. 3-Hydroxybutanoate:Nad+ Oxidoreductase, Glyoxysome (EC 1.1.1.30), encoded by lagg:B0E33_02360.
Subsystem: Synthesis and degradation of ketone bodies

- Selenide + O-Acetyl-L-serine <-> Selenocysteine + Acetate in the cytosol. O3-Acetyl-L-serine acetate-lyase (adding hydrogen sulfide) (EC 2.5.1.47), encoded by pmz:HMPREF0659_A6111 or pfla:Pflav_073950.
Subsystem: superpathway of seleno-compound metabolism

- NAD + CoA + Pyruvate <-> NADH + CO2 + Acetyl-CoA in the cytosol. Pyruvate Dehydrogenase (EC 1.2.1.-, 1.2.1.M10, 1.2.4.1), encoded by pmz:HMPREF0659_A6708.
Subsystem: pyruvate fermentation to acetate and lactate I

- NAD + CoA + 2-Oxoglutarate <-> NADH + CO2 + Succinyl-CoA in the cytosol. 2-Oxoglutarate dehydrogenase complex (EC 1.2.1.M9, 1.2.4.2, 1.8.1.4), encoded by pmz:HMPREF0659_A6708.
Subsystem: superpathway of cytosolic glycolysis (plants), pyruvate dehydrogenase and TCA cycle

- ATP + CoA + Propionate -> PPi + AMP + H+ + Propionyl-CoA in the cytosol. Propionate--Coa Ligase (EC 6.2.1.1, 6.2.1.17), encoded by pmz:HMPREF0659_A6199 or rch:RUM_09930.
Subsystem: beta-alanine biosynthesis II

- Aminofructose 6-phosphate + ribose-5-phosphate <-> Iminoerythrose 4-phosphate + Sedoheptulose7-phosphate in the cytosol. 1-deoxy-1-imino-D-erythrose 4-phosphate synthase (EC 2.2.1.1), encoded by pfus:ADJ77_07855 or pmz:HMPREF0659_A6472.
Subsystem: Biosynthesis of ansamycins

- UDP-N-acetylglucosamine + Undecaprenylphosphate <-> Undecaprenyl diphospho N-acetyl-glucosamine + UMP in the cytosol. Udp-N-Acetyl-D-Glucosamine:Undecaprenyl-Phosphate N-Acetyl-D-Glucosamine Phosphotransferase (EC 2.7.8.33), encoded by pmz:HMPREF0659_A6458 or ffa:FFWV33_16615 or gur:Gura_3046.
Subsystem: enterobacterial common antigen biosynthesis

- H+ + H2CO3 <-> H2O + CO2 in the cytosol. Carbonic acid hydro-lyase (EC 4.2.1.1), encoded by pmz:HMPREF0659_A6619.
Subsystem: cyanate degradation

- (S)-4-Hydroxymandelate + FMN <-> 4-Hydroxybenzoylformate + FMNH2 in the cytosol. rxn04482, encoded by pfus:ADJ77_07250.
Subsystem: Biosynthesis of vancomycin group antibiotics

- GM2 + H2O <-> N-Acetyl-beta-D-galactosamine + GM3 in the cytosol. N-Acetyl-D-galactosaminyl-(N-acetylneuraminyl)-D-galactosyl-D- glucosylceramide N-acetylhexosaminohydrolase (EC 3.2.1.52), encoded by alq:C7Y71_007030 or pje:CRM71_02445 or pmz:HMPREF0659_A7194 or pfus:ADJ77_04110 or pmz:HMPREF0659_A6443 or aswu:HUW51_05890 or srq:SR187_6835 or stv:V470_10735 or gdj:Gdia_1396.
Subsystem: Glycosphingolipid biosynthesis - ganglio series

- 5-Hydroxyferuloyl-CoA + S-Adenosyl-L-methionine <-> Sinapoyl-CoA + S-Adenosyl-homocysteine + H+ in the cytosol. S-Adenosyl-L-Methionine:Caffeoyl-Coa 3-O-Methyltransferase (EC 2.1.1.104), encoded by pmz:HMPREF0659_A6336.
- beta-D-Glucosyl-2-coumarinate + H2O <-> 2-Coumarinate + beta-D-Glucose in the cytosol. Beta-D-Glucosyl-2-Coumarinate Glucohydrolase (EC 3.2.1.21), encoded by boa:Bovatus_01321.
Subsystem: Phenylpropanoid biosynthesis

- Clavulanate-9-aldehyde + NADPH + H+ <-> Clavulanate + NADP in the cytosol. clavulanate:NADP+ oxidoreductase, encoded by sclf:BB341_07840.
Subsystem: Clavulanic acid biosynthesis

- Phosphate + Acetyl-CoA <-> Acetylphosphate + CoA in the cytosol. Acetyl-Coa:Phosphate Acetyltransferase (EC 2.3.1.8), encoded by pmz:HMPREF0659_A6214.
- ATP + Acetate <-> ADP + Acetylphosphate in the cytosol. Acetate Kinase (Ec:2.7.2.1) (EC 2.7.2.15), encoded by pmz:HMPREF0659_A6215.
Subsystem: Taurine and hypotaurine metabolism

- Itaconate + ATP + CoA <-> Itaconyl-CoA + ADP + Phosphate in the cytosol. Itaconate--CoA ligase (ADP-forming) (EC 6.2.1.5), encoded by pmz:HMPREF0659_A5761 or pfus:ADJ77_03245.
Subsystem: C5-Branched dibasic acid metabolism

- 5-Fluoromuconolactone + H2O <-> F- + 2 H+ + Maleylacetate in the cytosol. 5-fluoromuconolactone lactonohydrolase (EC 3.1.1.45), encoded by thc:TCCBUS3UF1_17280.
- 4-Fluoromuconolactone + H2O <-> 2 H+ + F- + Maleylacetate in the cytosol. 4-fluoromuconolactone lactonohydrolase (EC 3.1.1.45), encoded by thc:TCCBUS3UF1_17280.
Subsystem: Fluorobenzoate degradation

- Ribitol 5-phosphate + CTP <-> CDP-ribitol + PPi in the cytosol. CTP:D-ribitol-5-phosphate cytidylyltransferase (EC 2.7.7.40), encoded by pje:CRM71_01165.
- L-ribulose-5-phosphate <-> D-Xylulose5-phosphate in the cytosol. L-ribulose-5-phosphate 4-epimerase (EC 5.1.3.4), encoded by myr:MYRA21_3191.
Subsystem: Pentose and glucuronate interconversions

- DPG + H2O <-> Phosphate + 2-Phospho-D-glycerate in the cytosol. Mipp1 (EC 3.1.3.80), encoded by fpp:FPB0191_00112.
Subsystem: Rapoport-Luebering glycolytic shunt

- Molybdate + 5'-O-{[({[(5aR,8R,9aR)-2-amino-4-oxo-6-sulfanyl-7-sulfido-3,5,5a,8,9a,10-hexahydro-4H-pyrano[3,2-g]pteridin-8-yl]methoxy}phosphinato)oxy]phosphinato}adenosine + H+ <-> Mo-molybdopterin + H2O + AMP in the cytosol. Adenylyl-Molybdopterin:Molybdate Molybdate Transferase (Amp-Forming) (EC 2.10.1.1), encoded by aai:AARI_04680 or iva:Isova_2221.
Subsystem: molybdenum cofactor biosynthesis

- CMP-KDO + kdo2-lipid iva <-> Kdo3-lipid IVA + CMP + H+ in the cytosol. Cmp-3-Deoxy-D-Manno-Oct-2-Ulosonate:(Kdo)2-Lipid Iva 3-Deoxy-D-Manno-Oct-2-Ulosonate Transferase [(2->8) Glycosidic Bond-Forming] (EC 2.4.99.14), encoded by pje:CRM71_01365.
Subsystem: Kdo transfer to lipid IVA III (Chlamydia)

- L-Gulonolactone + H2O <-> Gulonate + H+ in the cytosol. L-Gulono-1,4-lactone lactonohydrolase (EC 3.1.1.17, 3.1.1.25), encoded by add:HUW48_06260.
Subsystem: Ascorbate and aldarate metabolism

- 2-Oxepanone + H2O -> 6-Hydroxyhexanoate + H+ in the cytosol. epsilon-Caprolactone lactonohydrolase (EC 3.1.1.-, 3.1.1.17), encoded by add:HUW48_06260.
Subsystem: Caprolactam degradation

- Fosfonet + H2O -> Phosphate + Acetate + H+ in the cytosol. Phosphonoacetate phosphonohydrolase (EC 3.11.1.2), encoded by sphx:E5675_16840.
Subsystem: Phosphonate and phosphinate metabolism

- H2O + Acetyl-CoA + 3-Methyl-2-oxobutanoate -> 2-Isopropylmalate + CoA + H+ in the cytosol. 2-Isopropylmalate Synthase (EC 2.3.3.13, 4.1.3.12), encoded by acel:acsn021_37080.
- Pyruvate + H+ + 2-Oxobutyrate <-> 2-Aceto-2-hydroxybutanoate + CO2 in the cytosol. Pyruvate:2-Oxobutanoate Acetaldehydetransferase (Decarboxylating) (EC 2.2.1.6), no gene assigned.
Subsystem: Valine, leucine and isoleucine biosynthesis

- dTDP-3-amino-3,6-dideoxy-alpha-D-galactopyranose + 2-Oxoglutarate <-> TDP-3-keto-6-deoxy--alphaD-galactose + L-Glutamate in the cytosol. Dtdp-3-Amino-3,6-Dideoxy-Alpha-D-Galactopyranose:2-Oxoglutarate Aminotransferase (EC 2.6.1.90), encoded by ag:AAS55722.
Subsystem: dTDP-3-acetamido-alpha-D-fucose biosynthesis

- Perillyl alcohol + NAD <-> Perillaldehyde + NADH + H+ in the cytosol. Perillyl-alcohol:NAD+ oxidoreductase (EC 1.1.1.144), encoded by ag:AAC25032.
Subsystem: Limonene and pinene degradation

- 3 H+ + H2S + L-Aspartate4-semialdehyde + 2 Reduced-ferredoxins <-> H2O + Homocysteine + 2 Oxidized-ferredoxins in the cytosol. rxn41427_c (EC 2.8.1.m), no gene assigned.
Subsystem: L-methionine biosynthesis IV (archaea)

- 6 Reduced-flavodoxins + H2O + ATP + 7 H+ + N2 <-> 6 Oxidized-flavodoxins + ADP + Phosphate + 2 NH3 in the cytosol. Reduced Flavodoxin:Dinitrogen Oxidoreductase (Atp-Hydrolysing) (EC 1.19.6.1), no gene assigned.
Subsystem: nitrogen fixation II (flavodoxin)

- 2 Fe2+ [extracellular] <-> 2 Fe2+ [cytosol]. RXN-9458.ce, no gene assigned.
Subsystem: iron reduction and absorption

- 2 NO <-> O2 + N2 in the cytosol. R09996, no gene assigned.
Subsystem: nitrite-dependent anaerobic methane oxidation

- Pyruvate + L-Aspartate4-semialdehyde -> Dihydrodipicolinate + 2 H2O + H+ in the cytosol. L-Aspartate-4-Semialdehyde Hydro-Lyase (Adding Pyruvate And Cyclizing) (EC 4.2.1.52), no gene assigned.
Subsystem: L-lysine biosynthesis I

- 3 H2O + H2S + 6 Oxidized-ferredoxins <-> 6 H+ + Sulfite + 6 Reduced-ferredoxins in the cytosol. SULFITE-REDUCTASE-FERREDOXIN-RXN (EC 1.8.7.1), no gene assigned.
Subsystem: assimilatory sulfate reduction II